One subsystem of KBase model GCF_000725405.1, a genome-scale metabolic model of Dermacoccus nishinomiyaensis: 3 reactions and 2 genes.
The model file names no subsystems; reactions are grouped by the subsystem or pathway that their identifiers have in BiGG, VMH, KEGG or MetaCyc, so a group may be only a fragment of its pathway.

reaction | equation | compartment | EC | gene rule | PMID
5-carboxymethyl-2-hydroxymuconic-semialdehyde:NAD+ oxidoreductase | H2O + NAD + 5-Carboxymethyl-2-hydroxymuconic semialdehyde => NADH + 2 H+ + 5-Carboxymethyl-2-hydroxymuconate | cytosol | 1.1.1.312, 1.2.1.45, 1.2.1.60 | HX89_RS01430 | -
5-Oxopent-3-ene-1,2,5-tricarboxylate carboxy-lyase | H+ + 5-Carboxy-2-oxohept-3-enedioate => CO2 + 2-Hydroxyhepta-2,4-dienedioate | cytosol | 4.1.1.68 | HX89_RS01440 | -
rxn02885 | 2-Hydroxyhepta-2,4-dienedioate => 2-Oxohept-3-enedioate | cytosol | 5.3.2.M1, 5.3.3.- | HX89_RS01440 | -

Subsystem: Tyrosine metabolism